De Novo Triacylglycerol Biosynthesis TG(i-22:0/i-22:0/i-19:0) (SMP0165689)

Organism: Bos taurus
Category: Metabolite Pathway / Metabolic
Propagated by homology from SMP0042416

Description
A triglyceride (TG, triacylglycerol, TAG, or triacylglyceride) is an ester derived from glycerol and three fatty acids. Triglycerides are the main constituents of body fat in humans and other animals, as well as vegetable fat. They are also present in the blood to enable the bidirectional transference of adipose fat and blood glucose from the liver, and are a major component of human skin oils. (Wikipedia) De novo biosynthesis of triglycerides is also known as the phosphatidic acid pathway, and it is mainly associated with the liver and adipose tissue. All membrane-localized enzymes are coloured dark green in the image. First, dihydroxyacetone phosphate (or glycerone phosphate) from glycolysis is used by the cytosolic enzyme glycerol-3-phosphate dehydrogenase [NAD(+)] to synthesize sn-glycerol 3-phosphate. Second, the mitochondrial outer membrane enzyme glycerol-3-phosphate acyltransferase esterifies an acyl-group to the sn-1 position of sn-glycerol 3-phosphate to form 1-acyl-sn-glycerol 3-phosphate (lysophosphatidic acid or LPA). The next three steps are localized to the endoplasmic reticulum membrane. The enzyme 1-acyl-sn-glycerol-3-phosphate acyltransferase converts LPA into phosphatidic acid (1,2-diacyl-sn-glycerol 3-phosphate) by esterifying an acyl-group to the sn-2 position of the glycerol backbone. Next, magnesium-dependent phosphatidate phosphatase catalyzes the conversion of phosphatidic acid into diacylglycerol. Last, the enzyme diacylglycerol O-acyltransferase synthesizes triacylglycerol from diacylglycerol and a fatty acyl-CoA.

Proteins
Glycerol-3-phosphate dehydrogenase [NAD(+)], cytoplasmic (GPD1, Q5EA88)

Metabolites
Coenzyme A; DG(i-22:0/i-22:0/0:0); Dihydroxyacetone phosphate; Glycerol 3-phosphate; Hydrogen Ion; Isodocosanoyl-CoA; Isononadecanoyl-CoA; LysoPA(i-22:0/0:0); NAD; NADH; PA(i-22:0/i-22:0); Phosphate; TG(i-22:0/i-22:0/i-19:0); Water

Reactions among these elements
1. Dihydroxyacetone phosphate + NADH => Glycerol 3-phosphate + NAD; catalyst: Glycerol-3-phosphate dehydrogenase [NAD(+)], cytoplasmic (GPD1)
2. Isodocosanoyl-CoA + Glycerol 3-phosphate => Coenzyme A + LysoPA(i-22:0/0:0); catalyst: Glycerol-3-phosphate acyltransferase (GNPAT)
3. LysoPA(i-22:0/0:0) + Isodocosanoyl-CoA => Coenzyme A + PA(i-22:0/i-22:0); catalyst: 1-Acyl-sn-glycerol-3-phosphate acyltransferase (AGPAT1)
4. PA(i-22:0/i-22:0) + Water => DG(i-22:0/i-22:0/0:0) + Phosphate; catalyst: Phosphatidate phosphatase
5. DG(i-22:0/i-22:0/0:0) + Isononadecanoyl-CoA => TG(i-22:0/i-22:0/i-19:0) + Coenzyme A; catalyst: Diacylglycerol O-acyltransferase

References
PMID 16305752, PMID 16276094, PMID 11860120, PMID 19393038, PMID 11827942, PMID 12077321